One subsystem of Lactobacillus fermentum strain 90 TC-4 (Tjmoutinho/Lactobacillus), a genome-scale metabolic model of Limosilactobacillus fermentum: 3 reactions and 1 gene.
The model file names no subsystems; reactions are grouped by the subsystem or pathway that their identifiers have in BiGG, VMH, KEGG or MetaCyc, so a group may be only a fragment of its pathway.

- NAD + 3-Hydroxy-OPC8-CoA ⇌ NADH + H+ + 3-Oxo-OPC8-CoA in the cytosol. rxn07680 (EC 1.1.1.211, 1.1.1.35), encoded by 1613__SBML_DOT*SBML_DOT__peg_._1745.
- NAD + 3-Hydroxy-OPC4-CoA ⇌ NADH + H+ + 3-Oxo-OPC4-CoA in the cytosol. rxn07688 (EC 1.1.1.211, 1.1.1.35), encoded by 1613__SBML_DOT*SBML_DOT__peg_._1745.
- NAD + 3-Hydroxy-OPC6-CoA ⇌ NADH + H+ + 3-Oxo-OPC6-CoA in the cytosol. rxn07684 (EC 1.1.1.211, 1.1.1.35), encoded by 1613__SBML_DOT*SBML_DOT__peg_._1745.

Subsystem: alpha-Linolenic acid metabolism